Lactobacillus_SEED_model (Devlin-Moyer/macaw): Purine metabolism
Organism: an organism or community that the file does not name
49 reactions and 43 genes.
The model file names no subsystems; reactions are grouped by the subsystem or pathway that their identifiers have in BiGG, VMH, KEGG or MetaCyc, so a group may be only a fragment of its pathway.

1. ATP phosphohydrolase (protein-secreting), EC 3.6.1.15, 3.6.1.3, 3.6.1.5
   H2O + ATP → ADP + Phosphate + H+  (cytosol_0)
   Genes: NC_004567.2_prot_YP_004888864.1_766 or NC_004567.2_prot_YP_004888452.1_356

2. Adenosine 3',5'-phosphate 5'-nucleotidohydrolase, EC 3.1.4.17, 3.1.4.53
   H2O + cAMP ⇌ AMP + H+  (cytosol_0)
   Genes: NC_004567.2_prot_YP_004890781.1_2651

3. ATP:adenylylsulfate 3'-phosphotransferase, EC 2.7.1.25
   ATP + APS ⇌ ADP + 3-phosphoadenylylsulfate + H+  (cytosol_0)
   Genes: NC_004567.2_prot_YP_004889241.1_1137

4. guanosine 3 5 bisdiphosphate 3 diphosphohydrolase, EC 3.1.7.2
   H2O + Guanosine 3',5'-bis(diphosphate) → PPi + GDP  (cytosol_0)
   Genes: NC_004567.2_prot_YP_004889753.1_1647

5. ATP:AMP phosphotransferase, EC 2.7.4.3
   ATP + AMP + H+ ⇌ 2 ADP  (cytosol_0)
   Genes: NC_004567.2_prot_YP_004888979.1_881

6. 1-(5-Phospho-D-ribosyl)-5-amino-4-imidazolecarboxylate carboxy-lyase, EC 4.1.1.21
   H+ + 5'-Phosphoribosyl-4-carboxy-5-aminoimidazole → CO2 + AIR  (cytosol_0)
   Genes: (unknown gene and NC_004567.2_prot_YP_004889047.1_947) or NC_004567.2_prot_YP_004889047.1_947

7. 2 Formamido N1 5 phosphoribosylacetamidine cyclo ligase ADP forming, EC 6.3.3.1
   ATP + 5'-Phosphoribosylformylglycinamidine ⇌ ADP + Phosphate + H+ + AIR  (cytosol_0)
   Genes: NC_004567.2_prot_YP_004890351.1_2236 or NC_004567.2_prot_YP_004890351.1_2236

8. 2 Deoxyguanosine 5 triphosphate oxydized thioredoxin 2 oxidoreductase, EC 1.17.4.2
   GTP + trdrd → H2O + dGTP + trdox  (cytosol_0)
   Genes: NC_004567.2_prot_YP_004890521.1_2405

9. ATP dGDP phosphotransferase, EC 2.7.4.6
   ATP + dGDP ⇌ ADP + dGTP  (cytosol_0)
   Genes: NC_004567.2_prot_YP_004888286.1_193

10. ATP:deoxyguanosine 5'-phosphotransferase, EC 2.7.1.113
   ATP + Deoxyguanosine ⇌ ADP + H+ + dGMP  (cytosol_0)
   Genes: ((NC_004567.2_prot_YP_004889203.1_1099 or NC_004567.2_prot_YP_004888946.1_848) and (NC_004567.2_prot_YP_004889203.1_1099 or NC_004567.2_prot_YP_004888946.1_848)) or (NC_004567.2_prot_YP_004888946.1_848 or NC_004567.2_prot_YP_004889203.1_1099)

11. ATP:(d)GMP phosphotransferase, EC 2.7.4.12, 2.7.4.8
   ATP + H+ + dGMP ⇌ ADP + dGDP  (cytosol_0)
   Genes: NC_004567.2_prot_YP_004889439.1_1333 or NC_004567.2_prot_YP_004889439.1_1333

12. Adenosine ribohydrolase, EC 3.2.2.1, 3.2.2.7, 3.2.2.8
   H2O + Adenosine ⇌ D-Ribose + Adenine  (cytosol_0)
   Genes: NC_004567.2_prot_YP_004890253.1_2138 or NC_004567.2_prot_YP_004891088.1_2950

13. Xanthosine ribohydrolase, EC 3.2.2.1, 3.2.2.8
   H2O + Xanthosine ⇌ D-Ribose + XAN  (cytosol_0)
   Genes: NC_004567.2_prot_YP_004890253.1_2138 or NC_004567.2_prot_YP_004891088.1_2950

14. Inosine ribohydrolase, EC 3.2.2.1, 3.2.2.2, 3.2.2.8
   H2O + Inosine ⇌ D-Ribose + HYXN  (cytosol_0)
   Genes: NC_004567.2_prot_YP_004891088.1_2950 or NC_004567.2_prot_YP_004890253.1_2138

15. Guanosine ribohydrolase, EC 3.2.2.1, 3.2.2.8
   H2O + Guanosine ⇌ D-Ribose + Guanine  (cytosol_0)
   Genes: NC_004567.2_prot_YP_004890253.1_2138 or NC_004567.2_prot_YP_004891088.1_2950

16. GMP diphosphate 5 phospho alpha D ribosyltransferase, EC 2.4.2.22, 2.4.2.7, 2.4.2.8
   PRPP + Guanine → PPi + H+ + GMP  (cytosol_0)
   Genes: NC_004567.2_prot_YP_004888548.1_452

17. inosine 5 phosphate NADP plus oxidoreductase aminating, EC 1.6.6.8, 1.7.1.7
   NADPH + 2 H+ + GMP → NADP + NH3 + IMP  (cytosol_0)
   Genes: NC_004567.2_prot_YP_004890796.1_2666

18. IMP:L-aspartate ligase (GDP-forming), EC 6.3.4.4
   GTP + L-Aspartate + IMP → Phosphate + GDP + 2 H+ + Adenylosuccinate  (cytosol_0)
   Genes: NC_004567.2_prot_YP_004890795.1_2665

19. N6 1 2 dicarboxyethylAMP AMP lyase fumarate forming, EC 4.3.2.2
   Adenylosuccinate ⇌ AMP + Fumarate  (cytosol_0)
   Genes: NC_004567.2_prot_YP_004890794.1_2664 or NC_004567.2_prot_YP_004890794.1_2664

20. 1 5 Phosphoribosyl 5 amino 4 N succinocarboxamide imidazole AMP lyase, EC 4.3.2.2
   SAICAR ⇌ H+ + Fumarate + AICAR  (cytosol_0)
   Genes: NC_004567.2_prot_YP_004890794.1_2664 or NC_004567.2_prot_YP_004890794.1_2664

21. 10 Formyltetrahydrofolate 5 phosphoribosyl 5 amino 4 imidazolecarboxamide formyltransferase, EC 2.1.2.3
   10-Formyltetrahydrofolate + AICAR ⇌ Tetrahydrofolate + FAICAR  (cytosol_0)
   Genes: NC_004567.2_prot_YP_004890349.1_2234 and NC_004567.2_prot_YP_004890349.1_2234

22. 10 Formyltetrahydrofolate 5 phosphoribosylglycinamide formyltransferase, EC 2.1.2.2
   10-Formyltetrahydrofolate + GAR ⇌ H+ + Tetrahydrofolate + N-Formyl-GAR  (cytosol_0)
   Genes: NC_004567.2_prot_YP_004890350.1_2235 or NC_004567.2_prot_YP_004890350.1_2235

23. 5 Phosphoribosylformylglycinamide L glutamine amido ligase ADP forming, EC 6.3.5.3
   H2O + ATP + L-Glutamine + N-Formyl-GAR → ADP + Phosphate + L-Glutamate + H+ + 5'-Phosphoribosylformylglycinamidine  (cytosol_0)
   Genes: NC_004567.2_prot_YP_004890353.1_2238 and NC_004567.2_prot_YP_004890355.1_2240 and NC_004567.2_prot_YP_004890354.1_2239

24. IMP 1,2-hydrolase (decyclizing), EC 2.1.2.3, 3.5.4.10
   H2O + IMP ⇌ FAICAR  (cytosol_0)
   Genes: NC_004567.2_prot_YP_004890349.1_2234 and NC_004567.2_prot_YP_004890349.1_2234

25. IMP:NAD+ oxidoreductase, EC 1.1.1.205
   H2O + NAD + IMP ⇌ NADH + H+ + XMP  (cytosol_0)
   Genes: NC_004567.2_prot_YP_004890735.1_2605

26. Guanosine 3',5'-cyclic phosphate 5'-nucleotidohydrolase, EC 3.1.4.17, 3.1.4.35
   H2O + cGMP ⇌ H+ + GMP  (cytosol_0)
   Genes: NC_004567.2_prot_YP_004890781.1_2651

27. ATP GMP phosphotransferase, EC 2.7.4.8
   ATP + H+ + GMP ⇌ ADP + GDP  (cytosol_0)
   Genes: NC_004567.2_prot_YP_004889439.1_1333 or NC_004567.2_prot_YP_004889439.1_1333

28. IMP diphosphate phospho D ribosyltransferase, EC 2.4.2.8
   PRPP + HYXN → PPi + H+ + IMP  (cytosol_0)
   Genes: NC_004567.2_prot_YP_004888548.1_452

29. XMP:pyrophosphate phosphoribosyltransferase, EC 2.4.2.22, 2.4.2.8
   PRPP + XAN → PPi + H+ + XMP  (cytosol_0)
   Genes: NC_004567.2_prot_YP_004888548.1_452 or NC_004567.2_prot_YP_004889045.1_945

30. Adenine aminohydrolase, EC 3.5.4.2
   H2O + H+ + Adenine → NH3 + HYXN  (cytosol_0)
   Genes: NC_004567.2_prot_YP_004890841.1_2710

31. AMP diphosphate phospho D ribosyltransferase, EC 2.4.2.7, 2.4.2.8
   PRPP + Adenine → PPi + AMP + H+  (cytosol_0)
   Genes: NC_004567.2_prot_YP_004889838.1_1726 or NC_004567.2_prot_YP_004889172.1_1068

32. 5 phosphoribosylamine diphosphate phospho alpha D ribosyltransferase glutamate amidating, EC 2.4.2.14
   H2O + L-Glutamine + PRPP → PPi + L-Glutamate + H+ + 5-Phosphoribosylamine  (cytosol_0)
   Genes: NC_004567.2_prot_YP_004890352.1_2237 or NC_004567.2_prot_YP_004889473.1_1368

33. 5-Phospho-D-ribosylamine:glycine ligase (ADP-forming), EC 6.3.4.13
   ATP + Glycine + 5-Phosphoribosylamine → ADP + Phosphate + H+ + GAR  (cytosol_0)
   Genes: NC_004567.2_prot_YP_004890348.1_2233

34. ATP GDP phosphotransferase, EC 2.7.4.6
   ATP + GDP ⇌ ADP + GTP  (cytosol_0)
   Genes: NC_004567.2_prot_YP_004888286.1_193

35. 1 5 Phosphoribosyl 5 amino 4 carboxyimidazole L aspartate ligase ADP forming, EC 6.3.2.6
   ATP + L-Aspartate + 5'-Phosphoribosyl-4-carboxy-5-aminoimidazole → ADP + Phosphate + H+ + SAICAR  (cytosol_0)
   Genes: NC_004567.2_prot_YP_004890356.1_2241 or NC_004567.2_prot_YP_004890351.1_2236

36. ATP IDP phosphotransferase, EC 2.7.4.6
   ATP + IDP ⇌ ADP + ITP  (cytosol_0)
   Genes: NC_004567.2_prot_YP_004888286.1_193

37. ADPribose ribophosphohydrolase, EC 3.6.1.-, 3.6.1.13, 3.6.1.21
   H2O + ADPribose → AMP + 2 H+ + ribose-5-phosphate  (cytosol_0)
   Genes: NC_004567.2_prot_YP_004890386.1_2271 or NC_004567.2_prot_YP_004889919.1_1807

38. ATP:deoxyadenosine 5'-phosphotransferase, EC 2.7.1.76
   ATP + Deoxyadenosine ⇌ ADP + H+ + dAMP  (cytosol_0)
   Genes: (NC_004567.2_prot_YP_004888946.1_848 or NC_004567.2_prot_YP_004889203.1_1099) and (NC_004567.2_prot_YP_004889203.1_1099 or NC_004567.2_prot_YP_004888946.1_848)

39. ATP dAMP phosphotransferase, EC 2.7.4.11, 2.7.4.3
   ATP + H+ + dAMP ⇌ ADP + dADP  (cytosol_0)
   Genes: NC_004567.2_prot_YP_004888979.1_881

40. ATP dADP phosphotransferase, EC 2.7.4.6
   ATP + dADP ⇌ ADP + dATP  (cytosol_0)
   Genes: NC_004567.2_prot_YP_004888286.1_193

41. 2 Deoxyadenosine 5 diphosphate oxidized thioredoxin 2 oxidoreductase, EC 1.17.4.1
   ADP + trdrd → H2O + dADP + trdox  (cytosol_0)
   Genes: NC_004567.2_prot_YP_004888682.1_586 and NC_004567.2_prot_YP_004890314.1_2199 and NC_004567.2_prot_YP_004888683.1_587

42. ATP GTP 3 diphosphotransferase, EC 2.7.6.5
   ATP + GTP ⇌ AMP + 2 H+ + Guanosine 5'-triphosphate,3'-diphosphate  (cytosol_0)
   Genes: NC_004567.2_prot_YP_004889753.1_1647 or (NC_004567.2_prot_YP_004889950.1_1838 or NC_004567.2_prot_YP_004888332.1_239)

43. 2',3'-Cyclic AMP 3'-nucleotidohydrolase, EC 3.1.4.16
   H2O + 2',3'-Cyclic AMP → H+ + 3'-AMP  (cytosol_0)
   Genes: NC_004567.2_prot_YP_004890896.1_2760

44. 2',3'-Cyclic GMP 3'-nucleotidohydrolase, EC 3.1.4.16
   H2O + 2',3'-Cyclic GMP → H+ + Gp  (cytosol_0)
   Genes: NC_004567.2_prot_YP_004890896.1_2760

45. ATP:adenosine 5'-phosphotransferase, EC 2.7.1.20, 2.7.1.74
   ATP + Adenosine ⇌ ADP + AMP + H+  (cytosol_0)
   Genes: NC_004567.2_prot_YP_004889350.1_1244

46. 2 Deoxyguanosine 5 diphosphate oxidized thioredoxin 2 oxidoreductase, EC 1.17.4.1
   GDP + trdrd → H2O + dGDP + trdox  (cytosol_0)
   Genes: NC_004567.2_prot_YP_004890314.1_2199 and NC_004567.2_prot_YP_004888682.1_586 and NC_004567.2_prot_YP_004888683.1_587

47. 5-Hydroxyisourate amidohydrolase, EC 3.5.2.17
   H2O + 5-Hydroxyisourate → H+ + 5-Hydroxy-2-oxo-4-ureido-2,5-dihydro-1H-imidazole-5-carboxylate  (cytosol_0)
   Genes: NC_004567.2_prot_YP_004890337.1_2222

48. rxn04457
   5-Hydroxy-2-oxo-4-ureido-2,5-dihydro-1H-imidazole-5-carboxylate → CO2 + (R)-Allantoin  (cytosol_0)
   Genes: unknown gene

49. 2 Deoxyadenosine 5 triphosphate oxydized thioredoxin 2 oxidoreductase, EC 1.17.4.2
   ATP + trdrd → H2O + dATP + trdox  (cytosol_0)
   Genes: NC_004567.2_prot_YP_004890521.1_2405

Genes: NC_004567.2_prot_YP_004888548.1_452, NC_004567.2_prot_YP_004888864.1_766, NC_004567.2_prot_YP_004888452.1_356, NC_004567.2_prot_YP_004890794.1_2664, NC_004567.2_prot_YP_004890781.1_2651, NC_004567.2_prot_YP_004889241.1_1137, NC_004567.2_prot_YP_004889753.1_1647, NC_004567.2_prot_YP_004890796.1_2666, NC_004567.2_prot_YP_004888979.1_881, NC_004567.2_prot_YP_004890841.1_2710, NC_004567.2_prot_YP_004889047.1_947, NC_004567.2_prot_YP_004890521.1_2405, NC_004567.2_prot_YP_004889203.1_1099, NC_004567.2_prot_YP_004888946.1_848, NC_004567.2_prot_YP_004890253.1_2138, NC_004567.2_prot_YP_004891088.1_2950, NC_004567.2_prot_YP_004889838.1_1726, NC_004567.2_prot_YP_004889172.1_1068, NC_004567.2_prot_YP_004890352.1_2237, NC_004567.2_prot_YP_004889473.1_1368, NC_004567.2_prot_YP_004888286.1_193, NC_004567.2_prot_YP_004890795.1_2665, NC_004567.2_prot_YP_004889439.1_1333, NC_004567.2_prot_YP_004890356.1_2241, NC_004567.2_prot_YP_004890351.1_2236, NC_004567.2_prot_YP_004889045.1_945, NC_004567.2_prot_YP_004890349.1_2234, NC_004567.2_prot_YP_004890386.1_2271, NC_004567.2_prot_YP_004889919.1_1807, NC_004567.2_prot_YP_004890348.1_2233, NC_004567.2_prot_YP_004888682.1_586, NC_004567.2_prot_YP_004890314.1_2199, NC_004567.2_prot_YP_004888683.1_587, NC_004567.2_prot_YP_004889950.1_1838, NC_004567.2_prot_YP_004888332.1_239, NC_004567.2_prot_YP_004890896.1_2760, NC_004567.2_prot_YP_004890735.1_2605, NC_004567.2_prot_YP_004890353.1_2238, NC_004567.2_prot_YP_004890355.1_2240, NC_004567.2_prot_YP_004890354.1_2239, NC_004567.2_prot_YP_004889350.1_1244, NC_004567.2_prot_YP_004890337.1_2222, NC_004567.2_prot_YP_004890350.1_2235